One subsystem of Stanieria-Cyanosphaera (paromita98/RECONSTRUCTION-OF-GENOME-SCALE-METABOLIC-MODEL), a genome-scale metabolic model of Stanieria cyanosphaera: 24 reactions.

- CoA + 3-Oxoadipyl-CoA -> Acetyl-CoA + Succinyl-CoA in the cytosol. Succinyl-CoA:acetyl-CoA C-acyltransferase (EC 2.3.1.9, 2.3.1.16), no gene assigned.
- Acetyl-CoA + Propionyl-CoA <-> CoA + 2-Methylacetoacetyl-CoA in the cytosol. acetyl-CoA:propanoyl-CoA 2-C-acetyltransferase (EC 2.3.1.9, 2.3.1.16), no gene assigned.
- Acetyl-CoA + Butyryl-CoA <-> CoA + 3-Oxohexanoyl-CoA in the cytosol. butanoyl-CoA:acetyl-CoA C-butanoyltransferase (EC 2.3.1.9, 2.3.1.16), no gene assigned.
- Acetyl-CoA + Octanoyl-CoA <-> CoA + 3-Oxodecanoyl-CoA in the cytosol. Octanoyl-CoA:acetyl-CoA C-acyltransferase (EC 2.3.1.9, 2.3.1.16), no gene assigned.
- Acetyl-CoA + Myristoyl-CoA <-> CoA + 3-Oxopalmitoyl-CoA in the cytosol. myristoyl-CoA:acetylCoA C-myristoyltransferase (EC 2.3.1.9, 2.3.1.16), no gene assigned.
- Acetyl-CoA + Decanoyl-CoA <-> CoA + 3-Oxododecanoyl-CoA in the cytosol. Decanoyl-CoA:acetyl-CoA C-acyltransferase (EC 2.3.1.9, 2.3.1.16), no gene assigned.
- Acetyl-CoA + Hexanoyl-CoA <-> CoA + 3-Oxooctanoyl-CoA in the cytosol. Hexanoyl-CoA:acetyl-CoA C-acyltransferase (EC 2.3.1.9, 2.3.1.16), no gene assigned.
- CoA + Benzoyl acetyl-CoA <-> H+ + Acetyl-CoA + Benzoyl-CoA in the cytosol. rxn03796 (EC 2.3.1.9, 2.3.1.16), no gene assigned.
- Acetyl-CoA + Acyl-CoA <-> CoA + 3-Oxoacyl-CoA in the cytosol. Acyl-CoA:acetyl-CoA C-acyltransferase (EC 2.3.1.9, 2.3.1.16), no gene assigned.
- Acetyl-CoA + Lauroyl-CoA <-> CoA + 3-Oxotetradecanoyl-CoA in the cytosol. Lauroyl-CoA:acetyl-CoA C-acyltransferase (EC 2.3.1.9, 2.3.1.16), no gene assigned.
- Acetyl-CoA + OPC6-CoA <-> CoA + 3-Oxo-OPC8-CoA in the cytosol. rxn07681 (EC 2.3.1.9, 2.3.1.16), no gene assigned.
- Acetyl-CoA + OPC4-CoA <-> CoA + 3-Oxo-OPC6-CoA in the cytosol. rxn07685 (EC 2.3.1.9, 2.3.1.16), no gene assigned.
- Acetyl-CoA + (+)-7-Isojasmonic acid CoA <-> CoA + 3-Oxo-OPC4-CoA in the cytosol. rxn07689 (EC 2.3.1.9, 2.3.1.16), no gene assigned.
- Acetyl-CoA + (4Z,7Z,10Z,13Z,16Z,19Z)-Docosahexaenoyl-CoA <-> CoA + (6Z,9Z,12Z,15Z,18Z,21Z)-3-Oxotetracosahexa-6,9,12,15,18,21-enoyl-CoA in the cytosol. rxn07727 (EC 2.3.1.9, 2.3.1.16), no gene assigned.
- Acetyl-CoA + (4Z,7Z,10Z,13Z,16Z)-Docosapentaenoyl-CoA <-> CoA + (6Z,9Z,12Z,15Z,18Z)-3-Oxotetracosapenta-6,9,12,15,18-enoyl-CoA in the cytosol. rxn07743 (EC 2.3.1.9, 2.3.1.16), no gene assigned.
- CoA + 7-Methyl-3-oxo-6-octenoyl-CoA <-> Acetyl-CoA + 5-Methylhex-4-enoyl-CoA in the cytosol. 7-methyl-3-oxo-6-octenoyl-CoA:acetyl-CoA C-acyltransferase (EC 2.3.1.9, 2.3.1.16), no gene assigned.
- CoA + 5-Methyl-3-oxo-4-hexenoyl-CoA <-> H+ + Acetyl-CoA + Dimethylacryloyl-CoA in the cytosol. 3-methylcrotonyl-CoA:acetyl-CoA C-acyltransferase (EC 2.3.1.9, 2.3.1.16), no gene assigned.
- CoA + 3alpha,7alpha-Dihydroxy-5beta-24-oxocholestanoyl-CoA -> Propionyl-CoA + Chenodeoxyglycocholoyl-CoA in the cytosol. acetyl-CoA C-acyltransferase, putative / 3-ketoacyl-CoA thiolase, putative (EC 2.3.1.9, 2.3.1.16), no gene assigned.
- CoA + 3-Oxostearoyl-CoA -> H+ + Acetyl-CoA + Palmitoyl-CoA in the cytosol. 3-ketoacyl-CoA thiolase (EC 2.3.1.9, 2.3.1.16), no gene assigned.
- O2 + Palmitoyl-CoA -> H2O2 + (2E)-Hexadecenoyl-CoA in the cytosol. acyl-CoA oxidase (hexadecanoyl-CoA), peroxisomal (EC 1.3.3.6), no gene assigned.
- H+ + O2 + strcoa -> H2O2 + (2E)-Octadecenoyl-CoA in the cytosol. acyl-CoA oxidase (octadecanoyl-CoA), peroxisomal (EC 1.3.3.6), no gene assigned.
- O2 + Myristoyl-CoA -> H2O2 + (2E)-Tetradecenoyl-CoA in the cytosol. acyl-CoA oxidase (EC 1.3.3.6), no gene assigned.
- O2 + Lauroyl-CoA -> H2O2 + (2E)-Dodecenoyl-CoA in the cytosol. acyl-CoA oxidase (dodecanoyl-CoA), peroxisomal (EC 1.3.3.6), no gene assigned.
- O2 + Decanoyl-CoA -> H2O2 + (2E)-Decenoyl-CoA in the cytosol. acyl-CoA oxidase (decanoyl-CoA), peroxisomal (EC 1.3.3.6), no gene assigned.

Subsystem: 9-cis, 11-trans-octadecadienoyl-CoA degradation (isomerase-dependent, yeast)